AGORA2 Clostridium jeddahense JCD: Fructose and mannose metabolism
Organism: Clostridium jeddahense JCD
4 reactions and 9 genes.

- D-Fructose 1-phosphate <=> Dihydroxyacetone phosphate + D-Glyceraldehyde in the cytosol. D-Fructose 1-Phosphate D-Glyceraldehyde-3-Phosphate-Lyase (EC 4.1.2.13), encoded by TY09_RS04210 or TY09_RS05045.
- ATP + D-Fructose => ADP + D-Fructose 6-phosphate + H+ in the cytosol. Hexokinase (D-Fructose:ATP) (EC 2.7.1.1, 2.7.1.4), encoded by TY09_RS16635.
- D-Mannose 6-phosphate <=> D-Fructose 6-phosphate in the cytosol. Mannose-6-Phosphate Isomerase (EC 5.3.1.8), encoded by TY09_RS16040 or TY09_RS11850 or TY09_RS18080 or TY09_RS15605.
- D-Mannose 1-phosphate <=> D-Mannose 6-phosphate in the cytosol. Phosphomannomutase (EC 5.4.2.8), encoded by TY09_RS12850 or TY09_RS12630.